A KEGG organism pathway
Organism: Marinomonas profundi (Prokaryotes > Bacteria > other Gammaproteobacteria > Marinomonas) (part 5 of 8)
Derived from the reference map by orthology, which does not show that the pathway is active here.

## Reaction sequence 68
8) 5-Methoxy-2-methyl-3-(all-trans-polyprenyl)benzene-1,4-diol <=> 3-Demethylubiquinol. 5-Methoxy-2-methyl-3-(all-trans-polyprenyl)benzene-1,4-diol + Reduced acceptor + Oxygen <=> 3-Demethylubiquinol + Acceptor + H2O (R12067, EC 1.14.99.60). Catalysed by 3-demethoxyubiquinol 3-hydroxylase: coq7 (J8N69_12650).
9) 3-Demethylubiquinol <=> Ubiquinol. S-Adenosyl-L-methionine + 3-Demethylubiquinol <=> S-Adenosyl-L-homocysteine + Ubiquinol (R12657, EC 2.1.1.64). Catalysed by 2-polyprenyl-6-hydroxyphenyl methylase / 3-demethylubiquinone-9 3-methyltransferase: ubiG.

## Reaction sequence 69 (genes listed for only part of it)
1) GTP <=> Formamidopyrimidine nucleoside triphosphate. Reaction R00428 (folE), as in step 1 of reaction sequence 59.
2) Formamidopyrimidine nucleoside triphosphate <=> 2,5-Diaminopyrimidine nucleoside triphosphate. Reaction R05046 (folE), as in step 2 of reaction sequence 59.
3) 2,5-Diaminopyrimidine nucleoside triphosphate <=> 2,5-Diamino-6-(5'-triphosphoryl-3',4'-trihydroxy-2'-oxopentyl)-amino-4-oxopyrimidine. Reaction R05048 (folE), as in step 3 of reaction sequence 59.
4) 2,5-Diamino-6-(5'-triphosphoryl-3',4'-trihydroxy-2'-oxopentyl)-amino-4-oxopyrimidine <=> 7,8-Dihydroneopterin 3'-triphosphate. Reaction R04639 (folE), as in step 4 of reaction sequence 59.
5) 7,8-Dihydroneopterin 3'-triphosphate <=> 6-Carboxy-5,6,7,8-tetrahydropterin. Reaction R09959. No gene is listed for this step.
6) 6-Carboxy-5,6,7,8-tetrahydropterin <=> 7-Carboxy-7-carbaguanine. 6-Carboxy-5,6,7,8-tetrahydropterin <=> 7-Carboxy-7-carbaguanine + Ammonia (R10002, EC 4.3.99.3). Catalysed by 7-carboxy-7-deazaguanine synthase: queE (J8N69_15525).
7) 7-Carboxy-7-carbaguanine <=> 7-Cyano-7-carbaguanine. 2 ATP + Ammonia + 7-Carboxy-7-carbaguanine <=> 2 AMP + 2 Diphosphate + 7-Cyano-7-carbaguanine (R09978, EC 6.3.4.20). Catalysed by 7-cyano-7-deazaguanine synthase: queC (J8N69_15530).
8) 7-Cyano-7-carbaguanine <=> 7-Aminomethyl-7-carbaguanine. 7-Aminomethyl-7-carbaguanine + 2 NADP+ <=> 7-Cyano-7-carbaguanine + 2 NADPH + 2 H+ (R07605, EC 1.7.1.13). Catalysed by 7-cyano-7-deazaguanine reductase: queF (J8N69_16575).

## Reaction sequence 70
1) L-Glutamine <=> Carbamoyl phosphate. 2 ATP + L-Glutamine + HCO3- + H2O <=> 2 ADP + Orthophosphate + L-Glutamate + Carbamoyl phosphate (R00575, EC 6.3.5.5). Catalysed by carbamoyl-phosphate synthase large subunit: carB (J8N69_09295); carbamoyl-phosphate synthase small subunit: carA (J8N69_09290).
2) Carbamoyl phosphate <=> N-Carbamoyl-L-aspartate. Carbamoyl phosphate + L-Aspartate <=> Orthophosphate + N-Carbamoyl-L-aspartate (R01397, EC 2.1.3.2). Catalysed by aspartate carbamoyltransferase catalytic subunit: J8N69_09730.
3) N-Carbamoyl-L-aspartate <=> (S)-Dihydroorotate. (S)-Dihydroorotate + H2O <=> N-Carbamoyl-L-aspartate (R01993, EC 3.5.2.3). Catalysed by dihydroorotase: pyrC (J8N69_00195), J8N69_09735.
4) (S)-Dihydroorotate <=> Orotate. (S)-Dihydroorotate + Quinone <=> Orotate + Hydroquinone (R01868, EC 1.3.5.2). Catalysed by dihydroorotate dehydrogenase: J8N69_13160.
5) Orotate + 5-Phospho-alpha-D-ribose 1-diphosphate <=> Orotidine 5'-phosphate. Orotidine 5'-phosphate + Diphosphate <=> Orotate + 5-Phospho-alpha-D-ribose 1-diphosphate (R01870, EC 2.4.2.10). Catalysed by orotate phosphoribosyltransferase: pyrE (J8N69_10025).
6) Orotidine 5'-phosphate <=> UMP. Orotidine 5'-phosphate <=> UMP + CO2 (R00965, EC 4.1.1.23). Catalysed by orotidine-5'-phosphate decarboxylase: pyrF (J8N69_02630).

## Reaction sequence 71 (genes listed for only part of it)
1) L-Glutamate <=> N-Acetyl-L-glutamate. Acetyl-CoA + L-Glutamate <=> CoA + N-Acetyl-L-glutamate (R00259, EC 2.3.1.1). Catalysed by glutamate N-acetyltransferase / amino-acid N-acetyltransferase: argJ (J8N69_14665); amino-acid N-acetyltransferase: argA (J8N69_12045).
2) N-Acetyl-L-glutamate <=> N-Acetyl-L-glutamate 5-phosphate. ATP + N-Acetyl-L-glutamate <=> ADP + N-Acetyl-L-glutamate 5-phosphate (R02649, EC 2.7.2.8). Catalysed by acetylglutamate kinase: argB (J8N69_10035).
3) N-Acetyl-L-glutamate 5-phosphate <=> N-Acetyl-L-glutamate 5-semialdehyde. N-Acetyl-L-glutamate 5-semialdehyde + Orthophosphate + NADP+ <=> N-Acetyl-L-glutamate 5-phosphate + NADPH + H+ (R03443, EC 1.2.1.38). Catalysed by N-acetyl-gamma-glutamyl-phosphate reductase: argC (J8N69_13710).
4) N-Acetyl-L-glutamate 5-semialdehyde <=> N-Acetylornithine. Reaction R02283. No gene is listed for this step.
5) N-Acetylornithine + Carbamoyl phosphate <=> N-Acetyl-L-citrulline. Reaction R07245. No gene is listed for this step.
6) N-Acetyl-L-citrulline <=> L-Citrulline. N-Acetyl-L-citrulline + H2O <=> Acetate + L-Citrulline (R09107, EC 3.5.1.16). Catalysed by acetylornithine deacetylase: argE (J8N69_12050).
7) L-Citrulline + L-Aspartate <=> N-(L-Arginino)succinate. Reaction R01954 (J8N69_12760), as in step 2 of reaction sequence 52.
8) N-(L-Arginino)succinate <=> L-Arginine + Fumarate. Reaction R01086 (argH), as in step 3 of reaction sequence 52.

## Reaction sequence 72 (genes listed for only part of it)
1) L-Glutamate <=> N-Acetyl-L-glutamate. Reaction R00259 (argJ, argA), as in step 1 of reaction sequence 71.
2) N-Acetyl-L-glutamate <=> N-Acetyl-L-glutamate 5-phosphate. Reaction R02649 (argB), as in step 2 of reaction sequence 71.
3) N-Acetyl-L-glutamate 5-phosphate <=> N-Acetyl-L-glutamate 5-semialdehyde. Reaction R03443 (argC), as in step 3 of reaction sequence 71.
4) N-Acetyl-L-glutamate 5-semialdehyde <=> N-Acetylornithine. Reaction R02283. No gene is listed for this step.
5) N-Acetylornithine <=> L-Ornithine. N-Acetylornithine + H2O <=> Acetate + L-Ornithine (R00669, EC 3.5.1.16). Catalysed by acetylornithine deacetylase: argE. Alternatively: N-Acetylornithine + L-Glutamate <=> L-Ornithine + N-Acetyl-L-glutamate (R02282, EC 2.3.1.35). Catalysed by glutamate N-acetyltransferase / amino-acid N-acetyltransferase: argJ.

## Reaction sequence 73 (genes listed for only part of it)
1) Acetyl-CoA + Oxaloacetate <=> Citrate. Reaction R00351 (gltA, prpC), as in step 1 of reaction sequence 3.
2) Citrate <=> cis-Aconitate. Reaction R01325 (J8N69_16340), as in step 2 of reaction sequence 3.
3) cis-Aconitate <=> Isocitrate. Reaction R01900 (J8N69_16340), as in step 2 of reaction sequence 3.
4) Isocitrate <=> Glyoxylate. Isocitrate <=> Succinate + Glyoxylate (R00479, EC 4.1.3.1). Catalysed by isocitrate/methylisocitrate lyase: J8N69_02125.
5) Acetyl-CoA + Glyoxylate <=> (S)-Malate. (S)-Malate + CoA <=> Acetyl-CoA + H2O + Glyoxylate (R00472, EC 2.3.3.9). Catalysed by malate synthase: J8N69_02130.
6) (S)-Malate <=> Oxaloacetate. Reaction R00342. No gene is listed for this step.

## Reaction sequence 74 (genes listed for only part of it)
1) D-Galactonate <=> 2-Dehydro-3-deoxy-D-galactonate. Reaction R03033. No gene is listed for this step.
2) 2-Dehydro-3-deoxy-D-galactonate <=> 2-Dehydro-3-deoxy-6-phospho-D-galactonate. ATP + 2-Dehydro-3-deoxy-D-galactonate <=> ADP + 2-Dehydro-3-deoxy-6-phospho-D-galactonate (R03387, EC 2.7.1.58). Catalysed by 2-dehydro-3-deoxygalactonokinase: J8N69_14865.
3) 2-Dehydro-3-deoxy-6-phospho-D-galactonate <=> D-Glyceraldehyde 3-phosphate. 2-Dehydro-3-deoxy-6-phospho-D-galactonate <=> Pyruvate + D-Glyceraldehyde 3-phosphate (R01064, EC 4.1.2.21). Catalysed by 2-dehydro-3-deoxyphosphogalactonate aldolase: J8N69_14870.
4) D-Glyceraldehyde 3-phosphate <=> 3-Phospho-D-glyceroyl phosphate. Reaction R01061 (J8N69_06225, gap), as in step 5 of reaction sequence 12.
5) 3-Phospho-D-glyceroyl phosphate <=> 3-Phospho-D-glycerate. Reaction R01512 (J8N69_07255), as in step 4 of reaction sequence 12.

## Reaction sequence 75
1) Chorismate <=> Prephenate. Reaction R01715 (pheA), as in step 1 of reaction sequence 45.
2) Prephenate <=> 3-(4-Hydroxyphenyl)pyruvate. Prephenate + NAD+ <=> 3-(4-Hydroxyphenyl)pyruvate + CO2 + NADH + H+ (R01728, EC 1.3.1.12). Catalysed by cyclohexadieny/prephenate dehydrogenase / 3-phosphoshikimate 1-carboxyvinyltransferase: J8N69_00575.
3) 3-(4-Hydroxyphenyl)pyruvate <=> L-Tyrosine. L-Tyrosine + 2-Oxoglutarate <=> 3-(4-Hydroxyphenyl)pyruvate + L-Glutamate (R00734, EC 2.6.1.1, 2.6.1.57, 2.6.1.9). Catalysed by aspartate aminotransferase: J8N69_11835; histidinol-phosphate aminotransferase: J8N69_12335; aromatic-amino-acid transaminase: J8N69_07765.

## Reaction sequence 76 (genes listed for only part of it)
1) L-Glutamate <=> 4-Aminobutanoate. Reaction R00261. No gene is listed for this step.
2) 4-Aminobutanoate <=> Succinate semialdehyde. 4-Aminobutanoate + 2-Oxoglutarate <=> Succinate semialdehyde + L-Glutamate (R01648, EC 2.6.1.19). Catalysed by 4-aminobutyrate aminotransferase / (S)-3-amino-2-methylpropionate transaminase / 5-aminovalerate transaminase: gabT (J8N69_08205).
3) Succinate semialdehyde <=> Succinate. Succinate semialdehyde + NAD+ + H2O <=> Succinate + NADH + H+ (R00713, EC 1.2.1.16). Catalysed by succinate-semialdehyde dehydrogenase / glutarate-semialdehyde dehydrogenase: J8N69_00035, J8N69_08210, J8N69_09610. Alternatively: Succinate semialdehyde + NADP+ + H2O <=> Succinate + NADPH + H+ (R00714, EC 1.2.1.16, 1.2.1.79). Catalysed by succinate-semialdehyde dehydrogenase / glutarate-semialdehyde dehydrogenase: J8N69_00035, J8N69_08210, J8N69_09610.

## Reaction sequence 77 (genes listed for only part of it)
1) Tetrahydrofolate <=> 5,10-Methylenetetrahydrofolate. Reaction R00945 (J8N69_15685), as in step 4 of reaction sequence 16.
2) 5,10-Methylenetetrahydrofolate <=> 5,10-Methenyltetrahydrofolate. 5,10-Methylenetetrahydrofolate + NADP+ <=> 5,10-Methenyltetrahydrofolate + NADPH (R01220, EC 1.5.1.5). Catalysed by methylenetetrahydrofolate dehydrogenase (NADP+) / methenyltetrahydrofolate cyclohydrolase: folD (J8N69_04865).
3) 5,10-Methenyltetrahydrofolate <=> 10-Formyltetrahydrofolate. 5,10-Methenyltetrahydrofolate + H2O <=> 10-Formyltetrahydrofolate + H+ (R01655, EC 3.5.4.9). Catalysed by methylenetetrahydrofolate dehydrogenase (NADP+) / methenyltetrahydrofolate cyclohydrolase: folD.
4) 10-Formyltetrahydrofolate <=> Tetrahydrofolate. Reaction R00943. No gene is listed for this step.

## Reaction sequence 78 (genes listed for only part of it)
1) L-Tyrosine <=> 3-(4-Hydroxyphenyl)pyruvate. Reaction R00734 (J8N69_11835, J8N69_12335, J8N69_07765), as in step 3 of reaction sequence 75.
2) 3-(4-Hydroxyphenyl)pyruvate <=> Homogentisate. Reaction R02521. No gene is listed for this step.
3) Homogentisate <=> 4-Maleylacetoacetate. Reaction R02519. No gene is listed for this step.
4) 4-Maleylacetoacetate <=> 4-Fumarylacetoacetate (R03181, EC 5.2.1.2). Catalysed by maleylacetoacetate isomerase: maiA (J8N69_04100).
5) 4-Fumarylacetoacetate <=> Acetoacetate + Fumarate. Acetoacetate + Fumarate <=> 4-Fumarylacetoacetate + H2O (R01364, EC 3.7.1.2). Catalysed by fumarylacetoacetase: fahA (J8N69_04095).

## Reaction sequence 79 (genes listed for only part of it)
1) Pyruvate <=> (R)-2-Methylmalate. Reaction R07399. No gene is listed for this step.
2) (R)-2-Methylmalate <=> 2-Methylmaleate. (R)-2-Methylmalate <=> 2-Methylmaleate + H2O (R03896, EC 4.2.1.35). Catalysed by 3-isopropylmalate/(R)-2-methylmalate dehydratase large subunit: leuC; 3-isopropylmalate/(R)-2-methylmalate dehydratase small subunit: leuD.
3) 2-Methylmaleate <=> D-erythro-3-Methylmalate. 2-Methylmaleate + H2O <=> D-erythro-3-Methylmalate (R03898, EC 4.2.1.35). Catalysed by 3-isopropylmalate/(R)-2-methylmalate dehydratase large subunit: leuC; 3-isopropylmalate/(R)-2-methylmalate dehydratase small subunit: leuD.
4) D-erythro-3-Methylmalate <=> 2-Oxobutanoate. 2-Oxobutanoate + CO2 + NADH + H+ <=> D-erythro-3-Methylmalate + NAD+ (R00994, EC 1.1.1.85). Catalysed by 3-isopropylmalate dehydrogenase: leuB.

## Reaction sequence 80
1) Nitrate <=> Nitrite. Nitrite + Acceptor + H2O <=> Nitrate + Reduced acceptor (R00798, EC 1.7.99.-). Catalysed by assimilatory nitrate reductase catalytic subunit: J8N69_00355.
2) Nitrite <=> Ammonia. Ammonia + 3 NAD+ + 2 H2O <=> Nitrite + 3 NADH + 3 H+ (R00787, EC 1.7.1.15, 1.7.1.4). Catalysed by nitrite reductase (NADH) large subunit: nirB (J8N69_00365); nitrite reductase (NADH) small subunit: nirD (J8N69_00360); nitrite reductase [NAD(P)H] large subunit: J8N69_00370. Alternatively: Ammonia + 3 NADP+ + 2 H2O <=> Nitrite + 3 NADPH + 3 H+ (R00789, EC 1.7.1.4). Catalysed by nitrite reductase [NAD(P)H] large subunit: J8N69_00370.

## Reaction sequence 81 (genes listed for only part of it)
1) L-Methionine <=> S-Adenosyl-L-methionine. Orthophosphate + Diphosphate + S-Adenosyl-L-methionine <=> ATP + L-Methionine + H2O (R00177, EC 2.5.1.6). Catalysed by S-adenosylmethionine synthetase: metK (J8N69_07270).
2) S-Adenosyl-L-methionine <=> S-Adenosyl-L-homocysteine. Reaction R10404. No gene is listed for this step.
3) S-Adenosyl-L-homocysteine <=> S-Ribosyl-L-homocysteine. S-Adenosyl-L-homocysteine + H2O <=> S-Ribosyl-L-homocysteine + Adenine (R00194, EC 3.2.2.9). Catalysed by adenosylhomocysteine nucleosidase: mtnN (J8N69_07230).
4) S-Ribosyl-L-homocysteine <=> L-Homocysteine. S-Ribosyl-L-homocysteine <=> (S)-4,5-Dihydroxypentane-2,3-dione + L-Homocysteine (R01291, EC 4.4.1.21). Catalysed by S-ribosylhomocysteine lyase: luxS (J8N69_01670).
5) L-Homocysteine <=> L-Cystathionine. Reaction R10305. No gene is listed for this step.
6) L-Cystathionine <=> L-Cysteine. Reaction R01001. No gene is listed for this step.

## Reaction sequence 82 (genes listed for only part of it)
1) D-Glucose 1-phosphate <=> dTDP-glucose. dTTP + D-Glucose 1-phosphate <=> Diphosphate + dTDP-glucose (R02328, EC 2.7.7.24). Catalysed by glucose-1-phosphate thymidylyltransferase: rfbA (J8N69_05440).
2) dTDP-glucose <=> dTDP-4-oxo-6-deoxy-D-glucose. dTDP-glucose <=> dTDP-4-oxo-6-deoxy-D-glucose + H2O (R06513, EC 4.2.1.46). Catalysed by dTDP-glucose 4,6-dehydratase: rfbB (J8N69_05445).
3) dTDP-4-oxo-6-deoxy-D-glucose <=> dTDP-4-dehydro-beta-L-rhamnose. Reaction R06514. No gene is listed for this step.
4) dTDP-4-dehydro-beta-L-rhamnose <=> dTDP-L-rhamnose. dTDP-L-rhamnose + NADP+ <=> dTDP-4-dehydro-beta-L-rhamnose + NADPH + H+ (R02777, EC 1.1.1.133). Catalysed by dTDP-4-dehydrorhamnose reductase: J8N69_03915.

## Reaction sequence 83 (genes listed for only part of it)
1) Hydroxyproline <=> cis-4-Hydroxy-D-proline (R03296, EC 5.1.1.8). Catalysed by 4-hydroxyproline epimerase: J8N69_08225.
2) cis-4-Hydroxy-D-proline <=> 1-Pyrroline-4-hydroxy-2-carboxylate. Reaction R11428. No gene is listed for this step.
3) 1-Pyrroline-4-hydroxy-2-carboxylate <=> 2,5-Dioxopentanoate. 1-Pyrroline-4-hydroxy-2-carboxylate + H2O <=> 2,5-Dioxopentanoate + Ammonia (R02280, EC 3.5.4.22). Catalysed by 1-pyrroline-4-hydroxy-2-carboxylate deaminase: J8N69_08230.
4) 2,5-Dioxopentanoate <=> 2-Oxoglutarate. 2,5-Dioxopentanoate + NADP+ + H2O <=> 2-Oxoglutarate + NADPH + H+ (R00264, EC 1.2.1.26). Catalysed by 2,5-dioxopentanoate dehydrogenase: J8N69_06535, J8N69_09695.

## Reaction sequence 84 (genes listed for only part of it)
1) 5-(2-Hydroxyethyl)-4-methylthiazole <=> 4-Methyl-5-(2-phosphooxyethyl)thiazole. Reaction R04448. No gene is listed for this step.
2) New starting compound: 4-Amino-5-hydroxymethyl-2-methylpyrimidine <=> 4-Amino-2-methyl-5-(phosphooxymethyl)pyrimidine. ATP + 4-Amino-5-hydroxymethyl-2-methylpyrimidine <=> ADP + 4-Amino-2-methyl-5-(phosphooxymethyl)pyrimidine (R03471, EC 2.7.1.49). Catalysed by hydroxymethylpyrimidine kinase / phosphomethylpyrimidine kinase / thiamine-phosphate diphosphorylase: thiE.
3) 4-Amino-2-methyl-5-(phosphooxymethyl)pyrimidine <=> 4-Amino-5-hydroxymethyl-2-methylpyrimidine diphosphate. Reaction R04509 (thiE), as in step 7 of reaction sequence 67.
4) 4-Amino-5-hydroxymethyl-2-methylpyrimidine diphosphate + 4-Methyl-5-(2-phosphooxyethyl)thiazole <=> Thiamin monophosphate. 4-Amino-5-hydroxymethyl-2-methylpyrimidine diphosphate + 4-Methyl-5-(2-phosphooxyethyl)thiazole <=> Diphosphate + Thiamin monophosphate (R03223, EC 2.5.1.3). Catalysed by hydroxymethylpyrimidine kinase / phosphomethylpyrimidine kinase / thiamine-phosphate diphosphorylase: thiE.

## Reaction sequence 85 (genes listed for only part of it)
1) Dimethylallyl diphosphate + Isopentenyl diphosphate <=> Geranyl diphosphate. Dimethylallyl diphosphate + Isopentenyl diphosphate <=> Diphosphate + Geranyl diphosphate (R01658, EC 2.5.1.1). Catalysed by farnesyl diphosphate synthase: ispA (J8N69_03260).
2) Geranyl diphosphate + Isopentenyl diphosphate <=> trans,trans-Farnesyl diphosphate. Geranyl diphosphate + Isopentenyl diphosphate <=> Diphosphate + trans,trans-Farnesyl diphosphate (R02003, EC 2.5.1.10). Catalysed by farnesyl diphosphate synthase: ispA.
3) trans,trans-Farnesyl diphosphate + Isopentenyl diphosphate <=> Geranylgeranyl diphosphate. Reaction R02061. No gene is listed for this step.

## Reaction sequence 86 (genes listed for only part of it)
1) D-Galactose <=> alpha-D-Galactose (R10619, EC 5.1.3.3). Catalysed by aldose 1-epimerase: J8N69_14285.
2) alpha-D-Galactose <=> alpha-D-Galactose 1-phosphate. Reaction R01092. No gene is listed for this step.
3) alpha-D-Galactose 1-phosphate + UDP-glucose <=> UDP-alpha-D-galactose + D-Glucose 1-phosphate. Reaction R00955. No gene is listed for this step.
4) UDP-alpha-D-galactose <=> UDP-glucose. UDP-glucose <=> UDP-alpha-D-galactose (R00291, EC 5.1.3.2). Catalysed by UDP-glucose 4-epimerase: galE (J8N69_05255).

## Reaction sequence 87
1) Starch <=> D-Glucose 1-phosphate. Starch + Orthophosphate <=> Amylose + D-Glucose 1-phosphate (R02111, EC 2.4.1.1). Catalysed by glycogen phosphorylase: J8N69_10105.
2) D-Glucose 1-phosphate <=> D-Glucose 6-phosphate (R08639, EC 5.4.2.2). Catalysed by phosphoglucomutase: pgm.

## Reaction sequence 88 (genes listed for only part of it)
1) Sedoheptulose 7-phosphate <=> D-glycero-alpha-D-manno-Heptose 7-phosphate (R09769, EC 5.3.1.28). Catalysed by D-sedoheptulose 7-phosphate isomerase: J8N69_14055.
2) D-glycero-alpha-D-manno-Heptose 7-phosphate <=> D-glycero-alpha-D-manno-Heptose 1,7-bisphosphate. Reaction R09770. No gene is listed for this step.
3) D-glycero-alpha-D-manno-Heptose 1,7-bisphosphate <=> D-glycero-alpha-D-manno-Heptose 1-phosphate. D-glycero-alpha-D-manno-Heptose 1,7-bisphosphate + H2O <=> D-glycero-alpha-D-manno-Heptose 1-phosphate + Orthophosphate (R09771, EC 3.1.3.83). Catalysed by D-glycero-D-manno-heptose 1,7-bisphosphate phosphatase: gmhB.
4) D-glycero-alpha-D-manno-Heptose 1-phosphate <=> GDP-D-glycero-alpha-D-manno-heptose. Reaction R09772. No gene is listed for this step.

## Reaction sequence 89 (genes listed for only part of it)
1) S,S-Dimethyl-beta-propiothetin <=> 3-(Methylthio)propanoate. Reaction R10333. No gene is listed for this step.
2) 3-(Methylthio)propanoate <=> 3-(Methylthio)propanoyl-CoA. Reaction R10820. No gene is listed for this step.
3) 3-(Methylthio)propanoyl-CoA <=> 3-(Methylthio)acryloyl-CoA. 3-(Methylthio)propanoyl-CoA + Acceptor <=> 3-(Methylthio)acryloyl-CoA + Reduced acceptor (R11130, EC 1.3.99.41). Catalysed by 3-(methylsulfanyl)propanoyl-CoA dehydrogenase: J8N69_01265, J8N69_12525, J8N69_15825.
4) 3-(Methylthio)acryloyl-CoA <=> Methanethiol + Acetaldehyde. 3-(Methylthio)acryloyl-CoA + 2 H2O <=> Acetaldehyde + Methanethiol + CoA + CO2 (R10936, EC 4.2.1.155). Catalysed by (methylthio)acryloyl-CoA hydratase: J8N69_12515.

## Reaction sequence 90 (genes listed for only part of it)
1) D-Mannose <=> D-Mannose 6-phosphate. Reaction R01326. No gene is listed for this step.
2) D-Mannose 6-phosphate <=> D-Mannose 1-phosphate (R01818, EC 5.4.2.8). Catalysed by phosphomannomutase: J8N69_05605.
3) D-Mannose 1-phosphate <=> GDP-mannose. GTP + D-Mannose 1-phosphate <=> Diphosphate + GDP-mannose (R00885, EC 2.7.7.13). Catalysed by mannose-1-phosphate guanylyltransferase: J8N69_05610, J8N69_05640.

## Further reactions
  3-Hydroxypropionyl-CoA <=> Propenoyl-CoA. 3-Hydroxypropionyl-CoA <=> Propenoyl-CoA + H2O (R03045, EC 4.2.1.17). Catalysed by 3-hydroxyacyl-CoA dehydrogenase / enoyl-CoA hydratase / 3-hydroxybutyryl-CoA epimerase / enoyl-CoA isomerase: fadB.
  Propenoyl-CoA <=> Propanoyl-CoA. Propanoyl-CoA + NADP+ <=> Propenoyl-CoA + NADPH + H+ (R00919, EC 1.3.1.-). Catalysed by acrylyl-CoA reductase (NADPH): J8N69_07890.
  2-Hydroxymuconate <=> gamma-Oxalocrotonate (R03966, EC 5.3.2.6). Catalysed by 4-oxalocrotonate tautomerase: J8N69_14405.
  2-Hydroxy-5-methyl-cis,cis-muconate <=> 2-Oxo-5-methyl-cis-muconate (R05389, EC 5.3.2.6). Catalysed by 4-oxalocrotonate tautomerase: J8N69_14405.
  3-Oxo-OPC8-CoA <=> OPC6-CoA. OPC6-CoA + Acetyl-CoA <=> CoA + 3-Oxo-OPC8-CoA (R07891, EC 2.3.1.16). Catalysed by acetyl-CoA acyltransferase: fadA.
  3-Oxo-OPC6-CoA <=> OPC4-CoA. OPC4-CoA + Acetyl-CoA <=> CoA + 3-Oxo-OPC6-CoA (R07895, EC 2.3.1.16). Catalysed by acetyl-CoA acyltransferase: fadA.
  3-Oxo-OPC4-CoA <=> (+)-7-Isojasmonic acid CoA. (+)-7-Isojasmonic acid CoA + Acetyl-CoA <=> CoA + 3-Oxo-OPC4-CoA (R07899, EC 2.3.1.16). Catalysed by acetyl-CoA acyltransferase: fadA.
  (R)-3-Hydroxybutanoyl-CoA <=> Crotonoyl-CoA. (R)-3-Hydroxybutanoyl-CoA <=> Crotonoyl-CoA + H2O (R03027, EC 4.2.1.55). Catalysed by 3-hydroxybutyryl-CoA dehydratase: J8N69_05350, J8N69_15915.
  2-Oxoglutarate <=> L-Glutamate. L-Glutamate + NADP+ + H2O <=> 2-Oxoglutarate + Ammonia + NADPH + H+ (R00248, EC 1.4.1.13, 1.4.1.4). Catalysed by glutamate dehydrogenase (NADP+): gdhA (J8N69_16770); glutamate synthase (NADPH) large chain: gltB (J8N69_06580); glutamate synthase (NADPH) small chain: J8N69_06575.
  D-Erythrose 4-phosphate + Glycerone phosphate <=> Sedoheptulose 1,7-bisphosphate. Sedoheptulose 1,7-bisphosphate <=> Glycerone phosphate + D-Erythrose 4-phosphate (R01829, EC 4.1.2.13). Catalysed by fructose-bisphosphate aldolase, class II: fba.
  5'-Methylthioadenosine <=> 5-Methylthio-D-ribose. 5'-Methylthioadenosine + H2O <=> Adenine + 5-Methylthio-D-ribose (R01401, EC 3.2.2.9). Catalysed by adenosylhomocysteine nucleosidase: mtnN.
  5'-Methylthioadenosine <=> S-Methyl-5-thio-D-ribose 1-phosphate. 5'-Methylthioadenosine + Orthophosphate <=> Adenine + S-Methyl-5-thio-D-ribose 1-phosphate (R01402, EC 2.4.2.28). Catalysed by purine-nucleoside/S-methyl-5'-thioadenosine phosphorylase / adenosine deaminase: pgeF.
  4-Methylthio-2-oxobutanoic acid <=> L-Methionine. 4-Methylthio-2-oxobutanoic acid + L-Glutamate <=> L-Methionine + 2-Oxoglutarate (R07396, EC 2.6.1.57). Catalysed by aromatic-amino-acid transaminase: J8N69_07765.
  Phosphoenolpyruvate <=> Pyruvate. ATP + Pyruvate <=> ADP + Phosphoenolpyruvate (R00200, EC 2.7.1.40). Catalysed by pyruvate kinase: pyk (J8N69_11910).
  5-Aminopentanoate <=> 5-Oxopentanoate. 5-Aminopentanoate + 2-Oxoglutarate <=> 5-Oxopentanoate + L-Glutamate (R02274, EC 2.6.1.48). Catalysed by 4-aminobutyrate aminotransferase / (S)-3-amino-2-methylpropionate transaminase / 5-aminovalerate transaminase: gabT.
  5-Oxopentanoate <=> Glutarate. 5-Oxopentanoate + NAD+ + H2O <=> Glutarate + NADH + H+ (R02401, EC 1.2.1.20). Catalysed by succinate-semialdehyde dehydrogenase / glutarate-semialdehyde dehydrogenase: J8N69_00035, J8N69_08210, J8N69_09610.
  (S)-2-Hydroxyglutarate <=> 2-Oxoglutarate. (S)-2-Hydroxyglutarate + Quinone <=> 2-Oxoglutarate + Hydroquinone (R12217, EC 1.1.5.13). Catalysed by (S)-2-hydroxyglutarate dehydrogenase: lhgO (J8N69_00260).
  L-Lysine <=> D-Lysine (R00460, EC 5.1.1.10). Catalysed by amino-acid racemase: J8N69_05705.
  L-Pipecolate <=> (S)-2,3,4,5-Tetrahydropyridine-2-carboxylate. (S)-2,3,4,5-Tetrahydropyridine-2-carboxylate <=> L-Pipecolate (R08414). Catalysed by L-pipecolate oxidase: J8N69_10365.
  L-2-Aminoadipate 6-semialdehyde <=> L-2-Aminoadipate (R13037). Catalysed by L-aminoadipate-semialdehyde dehydrogenase: J8N69_10360.
  (R)-2-Hydroxyglutarate <=> 2-Oxoglutarate (R13036, EC 1.1.-.-). Catalysed by (R)-2-hydroxyglutarate dehydrogenase: J8N69_16315.
  D-Glycerate <=> 2-Phospho-D-glycerate. D-Glycerate + ATP <=> 2-Phospho-D-glycerate + ADP (R08572, EC 2.7.1.165). Catalysed by glycerate 2-kinase: J8N69_07905.
  Uridine <=> alpha-D-Ribose 1-phosphate. Uridine + Orthophosphate <=> Uracil + alpha-D-Ribose 1-phosphate (R01876, EC 2.4.2.2). Catalysed by purine/pyrimidine-nucleoside phosphorylase: J8N69_00865.
  Demethylmenaquinol <=> Menaquinol. Demethylmenaquinol + S-Adenosyl-L-methionine <=> Menaquinol + S-Adenosyl-L-homocysteine (R09736, EC 2.1.1.163). Catalysed by demethylmenaquinone methyltransferase / 2-methoxy-6-polyprenyl-1,4-benzoquinol methylase: ubiE.
  UDP-glucose <=> UDP-glucuronate. UDP-glucose + H2O + 2 NAD+ <=> UDP-glucuronate + 2 NADH + 2 H+ (R00286, EC 1.1.1.22). Catalysed by UDPglucose 6-dehydrogenase: J8N69_03830.
  D-Xylulose <=> D-Xylulose 5-phosphate. ATP + D-Xylulose <=> ADP + D-Xylulose 5-phosphate (R01639, EC 2.7.1.17). Catalysed by xylulokinase: xylB (J8N69_11965), xylB (J8N69_16855).
  5-Carboxy-2-pentenoyl-CoA <=> (3S)-3-Hydroxyadipyl-CoA. 5-Carboxy-2-pentenoyl-CoA + H2O <=> (3S)-3-Hydroxyadipyl-CoA (R06942, EC 4.2.1.17). Catalysed by 3-hydroxyacyl-CoA dehydrogenase / enoyl-CoA hydratase / 3-hydroxybutyryl-CoA epimerase / enoyl-CoA isomerase: fadB.
  (3S)-3-Hydroxyadipyl-CoA <=> 3-Oxoadipyl-CoA. (3S)-3-Hydroxyadipyl-CoA + NAD+ <=> 3-Oxoadipyl-CoA + NADH + H+ (R06941, EC 1.1.1.35). Catalysed by 3-hydroxyacyl-CoA dehydrogenase / enoyl-CoA hydratase / 3-hydroxybutyryl-CoA epimerase / enoyl-CoA isomerase: fadB.
  3-Oxoadipyl-CoA <=> Succinyl-CoA. Succinyl-CoA + Acetyl-CoA <=> CoA + 3-Oxoadipyl-CoA (R00829, EC 2.3.1.16). Catalysed by acetyl-CoA acyltransferase: fadA.
  Coproporphyrin III <=> Fe-coproporphyrin III. Fe-coproporphyrin III + 2 H+ <=> Coproporphyrin III + Fe2+ (R11329, EC 4.99.1.9). Catalysed by protoporphyrin/coproporphyrin ferrochelatase: hemH.
  L-Leucine <=> 4-Methyl-2-oxopentanoate. L-Leucine + 2-Oxoglutarate <=> 4-Methyl-2-oxopentanoate + L-Glutamate (R01090, EC 2.6.1.42). Catalysed by branched-chain amino acid aminotransferase: J8N69_01325.
  Oxaloacetate <=> L-Aspartate. L-Aspartate + 2-Oxoglutarate <=> Oxaloacetate + L-Glutamate (R00355, EC 2.6.1.1). Catalysed by aspartate aminotransferase: J8N69_11835.
  Pyruvate <=> L-Alanine. L-Alanine + 2-Oxoglutarate <=> Pyruvate + L-Glutamate (R00258, EC 2.6.1.2). Catalysed by alanine-synthesizing transaminase: J8N69_15715.
  Anthraniloyl-CoA <=> 2-Methylquinolin-4-ol. Anthraniloyl-CoA + 2 Malonyl-CoA <=> 2-Methylquinolin-4-ol + 3 CO2 + 3 CoA (R12049, EC 2.3.1.-). Catalysed by acyl carrier protein: J8N69_05310, acpP (J8N69_16600).
  Indoleglycerol phosphate <=> Indole. Indoleglycerol phosphate <=> Indole + D-Glyceraldehyde 3-phosphate (R02340, EC 4.2.1.20). Catalysed by tryptophan synthase alpha chain: trpA; tryptophan synthase beta chain: trpB.
  Acetate <=> Acetyl-CoA. ATP + Acetate + CoA <=> AMP + Diphosphate + Acetyl-CoA (R00235, EC 6.2.1.1). Catalysed by acetyl-CoA synthetase: acs (J8N69_12585).
  2-Dehydro-3-deoxy-D-gluconate <=> 2-Dehydro-3-deoxy-6-phospho-D-gluconate. ATP + 2-Dehydro-3-deoxy-D-gluconate <=> ADP + 2-Dehydro-3-deoxy-6-phospho-D-gluconate (R01541, EC 2.7.1.45). Catalysed by 2-dehydro-3-deoxygluconokinase: J8N69_05795.
  Phosphoenolpyruvate <=> 3-Phosphonopyruvate (R00661, EC 5.4.2.9). Catalysed by phosphoenolpyruvate phosphomutase / 2-hydroxyethylphosphonate cytidylyltransferase: aepX (J8N69_05410).
  3-Phosphonopyruvate <=> Phosphonoacetaldehyde. 3-Phosphonopyruvate <=> Phosphonoacetaldehyde + CO2 (R04053, EC 4.1.1.82). Catalysed by phosphonopyruvate decarboxylase: aepY (J8N69_05405).
  2-Hydroxyethylphosphonate <=> Cytidine 5'-{[hydroxy(2-hydroxyethyl)phosphonoyl]phosphate}. 2-Hydroxyethylphosphonate + CTP <=> Cytidine 5'-{[hydroxy(2-hydroxyethyl)phosphonoyl]phosphate} + Diphosphate (R12498, EC 2.7.7.104). Catalysed by phosphoenolpyruvate phosphomutase / 2-hydroxyethylphosphonate cytidylyltransferase: aepX.
  Thiamin monophosphate <=> Thiamine. Thiamin monophosphate + H2O <=> Thiamine + Orthophosphate (R02135, EC 3.1.3.100). Catalysed by ribosome biogenesis GTPase / thiamine phosphate phosphatase: rsgA (J8N69_13725), rsgA (J8N69_14495).
  UDP-N-acetyl-alpha-D-glucosamine <=> UDP-2-acetamido-4-dehydro-2,6-dideoxyglucose. UDP-N-acetyl-alpha-D-glucosamine <=> UDP-2-acetamido-4-dehydro-2,6-dideoxyglucose + H2O (R10266, EC 4.2.1.135). Catalysed by UDP-N-acetylglucosamine 4,6-dehydratase: J8N69_05340.
  Starch <=> Maltodextrin. Starch + n H2O <=> (n+1) Maltodextrin (R11261, EC 3.2.1.68). Catalysed by isoamylase: glgX (J8N69_13645).
  L-Threonine <=> 2-Oxobutanoate. L-Threonine <=> 2-Oxobutanoate + Ammonia (R00996, EC 4.3.1.19). Catalysed by threonine dehydratase: ilvA.
  Ammonia <=> L-Glutamine. ATP + L-Glutamate + Ammonia <=> ADP + Orthophosphate + L-Glutamine (R00253, EC 6.3.1.2). Catalysed by glutamine synthetase: J8N69_08025, J8N69_08045, glnA (J8N69_10440), J8N69_10920.
  Pseudaminic acid <=> CMP-pseudaminic acid. Pseudaminic acid + CTP <=> CMP-pseudaminic acid + Diphosphate (R09843, EC 2.7.7.81). Catalysed by pseudaminic acid cytidylyltransferase: pseF (J8N69_11790).

The pathway described above: Metabolic pathways - Marinomonas profundi
KEGG pathway mprf01100
